Cardiolipin Biosynthesis CL(i-13:0/i-21:0/i-15:0/18:2(9Z,11Z)) (SMP0060003, PW060949)

Organism: Homo sapiens
Category: Metabolite Pathway / Disease

Description
Cardiolipin (CL) is an important component of the inner mitochondrial membrane where it constitutes about 20% of the total lipid composition. It is essential for the optimal function of numerous enzymes that are involved in mitochondrial energy metabolism. (Wikipedia) Cardiolipin biosynthesis occurs mainly in the mitochondria, but there also exists an alternative synthesis route for CDP-diacylglycerol that takes place in the endoplasmic reticulum. This second route may supplement this pathway. All membrane-localized enzymes are coloured dark green in the image. First, dihydroxyacetone phosphate (or glycerone phosphate) from glycolysis is used by the cytosolic enzyme glycerol-3-phosphate dehydrogenase [NAD(+)] to synthesize sn-glycerol 3-phosphate. Second, the mitochondrial outer membrane enzyme glycerol-3-phosphate acyltransferase esterifies an acyl-group to the sn-1 position of sn-glycerol 3-phosphate to form 1-acyl-sn-glycerol 3-phosphate (lysophosphatidic acid or LPA). Third, the enzyme 1-acyl-sn-glycerol-3-phosphate acyltransferase converts LPA into phosphatidic acid (PA or 1,2-diacyl-sn-glycerol 3-phosphate) by esterifying an acyl-group to the sn-2 position of the glycerol backbone. PA is then transferred to the inner mitochondrial membrane to continue cardiolipin synthesis. Fourth, magnesium-dependent phosphatidate cytidylyltransferase catalyzes the conversion of PA into CDP-diacylglycerol. Fifth, CDP-diacylglycerol--glycerol-3-phosphate 3-phosphatidyltransferase synthesizes phosphatidylglycerophosphate (PGP). Sixth, phosphatidylglycerophosphatase and protein-tyrosine phosphatase dephosphorylates PGP to form phosphatidylglycerol (PG). Last, cardiolipin synthase catalyzes the synthesis of cardiolipin by transferring a phosphatidyl group from a second CDP-diacylglycerol to PG. It requires a divalent metal cation cofactor. Newly synthesized cardiolipins undergo remodeling, a process carried out by the enzyme tafazzin. A mutated tafazzin gene disrupts this post-synthetic remodeling and causes Barth syndrome (BTHS), an X-linked human disease (PMID: 16973164). BTHS patients seem to lack acyl specificity and consequently, many potential cardiolipin species can exist (PMID: 16226238).

Proteins
Phosphatidate cytidylyltransferase 2 (CDS2, O95674); Cardiolipin synthase (CRLS1, Q9UJA2); CDP-diacylglycerol--glycerol-3-phosphate 3-phosphatidyltransferase, mitochondrial (PGS1, Q32NB8); Glycerol-3-phosphate acyltransferase 1, mitochondrial (GPAM, Q9HCL2); Glycerol-3-phosphate dehydrogenase [NAD(+)], cytoplasmic (GPD1, P21695); Phosphatidylglycerophosphatase and protein-tyrosine phosphatase 1 (PTPMT1, Q8WUK0); 1-acyl-sn-glycerol-3-phosphate acyltransferase epsilon (AGPAT5, Q9NUQ2)

Metabolites
CDP-DG(i-13:0/i-21:0); CDP-DG(i-15:0/18:2(9Z,11Z)); CL(i-13:0/i-21:0/i-15:0/18:2(9Z,11Z)); Coenzyme A; Cytidine monophosphate; Cytidine triphosphate; Dihydroxyacetone phosphate; Glycerol 3-phosphate; Hydrogen Ion; Isoheneicosanoyl-CoA; Isotridecanoyl-CoA; LPA(i-13:0/0:0); NAD; NADH; PA(i-13:0/i-21:0); PG(i-13:0/i-21:0); PGP(i-13:0/i-21:0); Phosphate; Pyrophosphate; Water

Reactions and transport
1. NADH + Dihydroxyacetone phosphate + Hydrogen Ion => NAD + Glycerol 3-phosphate; catalysed by Glycerol-3-phosphate dehydrogenase [NAD(+)], cytoplasmic (GPD1)
2. Isotridecanoyl-CoA + Glycerol 3-phosphate => Coenzyme A + LPA(i-13:0/0:0); catalysed by Glycerol-3-phosphate acyltransferase 1, mitochondrial (GPAM)
3. LPA(i-13:0/0:0) + Isoheneicosanoyl-CoA => Coenzyme A + PA(i-13:0/i-21:0); catalysed by 1-acyl-sn-glycerol-3-phosphate acyltransferase epsilon (AGPAT5)
4. Cytidine triphosphate + PA(i-13:0/i-21:0) => CDP-DG(i-13:0/i-21:0) + Pyrophosphate; catalysed by Phosphatidate cytidylyltransferase 2 (CDS2); EC 2.7.7.41
5. CDP-DG(i-13:0/i-21:0) + Glycerol 3-phosphate => Cytidine monophosphate + PGP(i-13:0/i-21:0); catalysed by CDP-diacylglycerol--glycerol-3-phosphate 3-phosphatidyltransferase, mitochondrial (PGS1); EC 2.7.8.5
6. PGP(i-13:0/i-21:0) + Water => PG(i-13:0/i-21:0) + Phosphate; catalysed by Phosphatidylglycerophosphatase and protein-tyrosine phosphatase 1 (PTPMT1)
7. CDP-DG(i-15:0/18:2(9Z,11Z)) + PG(i-13:0/i-21:0) => Cytidine monophosphate + CL(i-13:0/i-21:0/i-15:0/18:2(9Z,11Z)); catalysed by Cardiolipin synthase (CRLS1)

Linked pathways
Glycolysis via Dihydroxyacetone phosphate

References
PMID 16678169, PMID 21173190, PMID 22409430, PMID 18238778, PMID 16460752, PMID 24549054, PMID 7772607, PMID 14702039, PMID 17974005